AGORA2 Bacillus cereus VD200: Nucleotide sugar metabolism
Organism: Bacillus cereus VD200
8 reactions and 13 genes.

- 2 S-Adenosyl-L-methionine + dTDP-3-amino-3,4,6-trideoxy-alpha-D-glucose ⇌ 2 S-Adenosyl-L-homocysteine + dTDP-alpha-D-desosamine + 2 H+ in the cytosol. S-adenosyl-L-methionine:dTDP-3-amino-3,4,6-trideoxy-alpha-D-glucopyranose 3-N,N-dimethyltransferase, encoded by WP_000444381.1 or IKG_RS05705.
- S-Adenosyl-L-methionine + dTDP-4-oxo-2,6-dideoxy-L-mannose ⇌ S-Adenosyl-L-homocysteine + dTDP-3-methyl-4-oxo-2,6-dideoxy-L-glucose + H+ in the cytosol. S-adenosyl-L-methionine:dTDP-4-oxo-2,6-dideoxy-L-mannose methyltransferase, encoded by IKG_RS05705 or WP_000444381.1.
- CDP-3,6-dideoxy-D-glucose ⇌ CDP-3,6-dideoxy-D-mannose in the cytosol. CDP-3,6-dideoxy-D-glucose 2-epimerase, encoded by WP_000140145.1 or IKG_RS26120.
- ADP + D-Glucose 1-phosphate + H+ ⇌ ADP alpha-D-glucoside(2-) + phosphate in the cytosol. ADP:glucose-1-phosphate adenylyltransferase, encoded by WP_000029490.1.
- dTTP + D-Glucose 1-phosphate + H+ → dTDP-glucose(2-) + Diphosphate in the cytosol. Glucose-1-Phosphate Thymidylyltransferase (EC 2.7.7.24), encoded by IKG_RS05740. MetaNetX MNXR69063.
- dTDP-glucose(2-) → dTDP-4-dehydro-6-deoxy-alpha-D-glucose(2-) + H2O in the cytosol. DTDPglucose 4, 6-Dehydratase (EC 4.2.1.46), encoded by IKG_RS02050 or IKG_RS05750 or WP_001024181.1. MetaNetX MNXR5009.
- ADP + H+ + alpha-D-Ribose 5-phosphate ⇌ ADPribose + phosphate in the cytosol. ADP:D-ribose-5-phosphate adenylyltransferase, encoded by IKG_RS26475 or WP_000824290.1.
- ATP + alpha-D-Ribose 5-phosphate ⇌ ADP + H+ + D-Ribose 1,5-bisphosphate in the cytosol. ATP:D-ribose-5-phosphate 1-phosphotransferase, encoded by IKG_RS26780 or WP_000280859.1.

Genes: WP_000444381.1, IKG_RS05705, WP_000140145.1, IKG_RS26120, WP_000029490.1, IKG_RS05740, IKG_RS26475, WP_000824290.1, IKG_RS26780, WP_000280859.1, IKG_RS02050, IKG_RS05750, WP_001024181.1